Reactions with no subsystem in Homo sapiens (part 4 of 12)
Subsystem of iBM3063 (saranicolesousa/S4WC), a genome-scale metabolic model of Homo sapiens. It holds 1306 reactions and 212 genes.

342. PA phosphatase (1-18:1, 2-18:1), ER membrane, EC 3.1.3.4
   H2O + phosphatidate (1-18:1, 2-18:1) → 2 H+ + phosphate + diglyceride (1-18:1, 2-18:1)  (endoplasmic reticulum membrane)
   Genes: DAGLA
   Evidence: PMID 22345606
   Note: model.S(1281,1043) curated (PR #222);Added from model Yeast8.4.2, from metaDraft

343. diacylglycerol acyltransferase (1-18:1, 2-18:1, 3-16:0), ER membrane, EC 2.3.1.20, 2.3.1.22, 2.3.1.26
   palmitoyl-CoA + diglyceride (1-18:1, 2-18:1) → CoA + triglyceride (1-18:1, 2-18:1, 3-16:0)  (endoplasmic reticulum membrane)
   Genes: ATP2A2 or ELAVL1
   Evidence: PMID 22345606
   Note: Added from model Yeast8.4.2, from metaDraft

344. diacylglycerol acyltransferase (1-18:1, 2-18:1, 3-16:1), ER membrane, EC 2.3.1.20, 2.3.1.22, 2.3.1.26
   palmitoleoyl-CoA(4-) + diglyceride (1-18:1, 2-18:1) → CoA + triglyceride (1-18:1, 2-18:1, 3-16:1)  (endoplasmic reticulum membrane)
   Genes: ATP2A2 or ELAVL1
   Evidence: PMID 22345606
   Note: Added from model Yeast8.4.2, from metaDraft

345. diacylglycerol acyltransferase (1-18:1, 2-18:1, 3-18:0), ER membrane, EC 2.3.1.20, 2.3.1.22, 2.3.1.26
   stearoyl-CoA + diglyceride (1-18:1, 2-18:1) → CoA + triglyceride (1-18:1, 2-18:1, 3-18:0)  (endoplasmic reticulum membrane)
   Genes: ATP2A2 or ELAVL1
   Evidence: PMID 22345606
   Note: Added from model Yeast8.4.2, from metaDraft

346. diacylglycerol acyltransferase (1-18:1, 2-18:1, 3-18:1), ER membrane, EC 2.3.1.20, 2.3.1.22, 2.3.1.26
   oleoyl-CoA + diglyceride (1-18:1, 2-18:1) → CoA + triglyceride (1-18:1, 2-18:1, 3-18:1)  (endoplasmic reticulum membrane)
   Genes: ATP2A2 or ELAVL1
   Evidence: PMID 22345606
   Note: Added from model Yeast8.4.2, from metaDraft

347. DAG kinase (1-18:1, 2-18:1), ER membrane, EC 2.7.1.174
   H+ + diglyceride (1-18:1, 2-18:1) + CTP → phosphatidate (1-18:1, 2-18:1) + CDP  (endoplasmic reticulum membrane)
   Genes: JUN
   Evidence: PMID 22345606
   Note: model.S(1281,1211) curated (PR #222);Added from model Yeast8.4.2, from metaDraft

348. CDP-diacylglycerol synthase (1-18:1, 2-18:1), ER membrane, EC 2.7.7.41
   H+ + phosphatidate (1-18:1, 2-18:1) + CTP ⇌ diphosphate + CDP-diacylglycerol (1-18:1, 2-18:1)  (endoplasmic reticulum membrane)
   Genes: 2343
   Evidence: PMID 22345606
   Note: Added from model Yeast8.4.2, from metaDraft

349. PS synthase (1-18:1, 2-18:1), ER membrane, EC 2.7.8.8
   CDP-diacylglycerol (1-18:1, 2-18:1) + L-serine → 2 H+ + CMP + phosphatidyl-L-serine (1-18:1, 2-18:1)  (endoplasmic reticulum membrane)
   Genes: TBCE
   Evidence: PMID 22345606
   Note: model.S(1281,1145) curated (PR #222);Added from model Yeast8.4.2, from metaDraft

350. PI synthase (1-18:1, 2-18:1), ER membrane, EC 2.7.8.11
   CDP-diacylglycerol (1-18:1, 2-18:1) + myo-inositol → 2 H+ + CMP + 1-phosphatidyl-1D-myo-inositol (1-18:1, 2-18:1)  (endoplasmic reticulum membrane)
   Genes: MCC
   Evidence: PMID 22345606
   Note: model.S(1281,1153) curated (PR #222);Added from model Yeast8.4.2, from metaDraft

351. cholinephosphotransferase (1-18:1, 2-18:1), ER membrane, EC 2.7.8.1, 2.7.8.2
   diglyceride (1-18:1, 2-18:1) + CDP-choline → H+ + CMP + phosphatidylcholine (1-18:1, 2-18:1)  (endoplasmic reticulum membrane)
   Genes: GLUD1P5
   Evidence: PMID 22345606
   Note: Added from model Yeast8.4.2, from metaDraft

352. PC phospholipase B (1-18:1, 2-18:1), ER membrane, EC 3.1.1.5
   H2O + phosphatidylcholine (1-18:1, 2-18:1) → H+ + oleate + 1-acylglycerophosphocholine (18:1)  (endoplasmic reticulum membrane)
   Genes: ACVR1B
   Evidence: PMID 22345606
   Note: Added from model Yeast8.4.2, from metaDraft

353. dihydroxyacetone phosphate acyltransferase (18:1), ER membrane, EC 2.3.1.15, 2.3.1.42
   2 H+ + oleoyl-CoA + dihydroxyacetone phosphate → CoA + acylglycerone phosphate (18:1)  (endoplasmic reticulum membrane)
   Genes: CDH15
   Evidence: PMID 22345606
   Note: model.S(1281,1007) curated (PR #222);Added from model Yeast8.4.2, from metaDraft

354. acyl dhap reductase (18:1), ER membrane, EC 1.1.1.101
   H+ + NADPH + acylglycerone phosphate (18:1) → NADP(+) + 1-acyl-sn-glycerol 3-phosphate (18:1)  (endoplasmic reticulum membrane)
   Genes: INPP5B
   Evidence: PMID 22345606
   Note: Added from model Yeast8.4.2, from metaDraft

355. 1-acyl-sn-glycerol-3-phosphate acyltransferase (1-16:0, 2-18:1), ER membrane, EC 2.3.1.23, 2.3.1.51
   oleoyl-CoA + 1-acyl-sn-glycerol 3-phosphate (16:0) → CoA + phosphatidate (1-16:0, 2-18:1)  (endoplasmic reticulum membrane)
   Genes: GSTA7P or COX11
   Evidence: PMID 22345606
   Note: Added from model Yeast8.4.2, from metaDraft

356. PA phosphatase (1-16:0, 2-18:1), ER membrane, EC 3.1.3.4
   H2O + phosphatidate (1-16:0, 2-18:1) → 2 H+ + phosphate + diglyceride (1-16:0, 2-18:1)  (endoplasmic reticulum membrane)
   Genes: DAGLA
   Evidence: PMID 22345606
   Note: model.S(1281,1037) curated (PR #222);Added from model Yeast8.4.2, from metaDraft

357. diacylglycerol acyltransferase (1-16:0, 2-18:1, 3-16:0), ER membrane, EC 2.3.1.20, 2.3.1.22, 2.3.1.26
   palmitoyl-CoA + diglyceride (1-16:0, 2-18:1) → CoA + triglyceride (1-16:0, 2-18:1, 3-16:0)  (endoplasmic reticulum membrane)
   Genes: ATP2A2 or ELAVL1
   Evidence: PMID 22345606
   Note: Added from model Yeast8.4.2, from metaDraft

358. diacylglycerol acyltransferase (1-16:0, 2-18:1, 3-16:1), ER membrane, EC 2.3.1.20, 2.3.1.22, 2.3.1.26
   palmitoleoyl-CoA(4-) + diglyceride (1-16:0, 2-18:1) → CoA + triglyceride (1-16:0, 2-18:1, 3-16:1)  (endoplasmic reticulum membrane)
   Genes: ATP2A2 or ELAVL1
   Evidence: PMID 22345606
   Note: Added from model Yeast8.4.2, from metaDraft

359. diacylglycerol acyltransferase (1-16:0, 2-18:1, 3-18:0), ER membrane, EC 2.3.1.20, 2.3.1.22, 2.3.1.26
   stearoyl-CoA + diglyceride (1-16:0, 2-18:1) → CoA + triglyceride (1-16:0, 2-18:1, 3-18:0)  (endoplasmic reticulum membrane)
   Genes: ATP2A2 or ELAVL1
   Evidence: PMID 22345606
   Note: Added from model Yeast8.4.2, from metaDraft

360. diacylglycerol acyltransferase (1-16:0, 2-18:1, 3-18:1), ER membrane, EC 2.3.1.20, 2.3.1.22, 2.3.1.26
   oleoyl-CoA + diglyceride (1-16:0, 2-18:1) → CoA + triglyceride (1-16:0, 2-18:1, 3-18:1)  (endoplasmic reticulum membrane)
   Genes: ATP2A2 or ELAVL1
   Evidence: PMID 22345606
   Note: Added from model Yeast8.4.2, from metaDraft

361. DAG kinase (1-16:0, 2-18:1), ER membrane, EC 2.7.1.174
   H+ + diglyceride (1-16:0, 2-18:1) + CTP → phosphatidate (1-16:0, 2-18:1) + CDP  (endoplasmic reticulum membrane)
   Genes: JUN
   Evidence: PMID 22345606
   Note: model.S(1281,1208) curated (PR #222);Added from model Yeast8.4.2, from metaDraft

362. CDP-diacylglycerol synthase (1-16:0, 2-18:1), ER membrane, EC 2.7.7.41
   H+ + phosphatidate (1-16:0, 2-18:1) + CTP ⇌ diphosphate + CDP-diacylglycerol (1-16:0, 2-18:1)  (endoplasmic reticulum membrane)
   Genes: 2343
   Evidence: PMID 22345606
   Note: Added from model Yeast8.4.2, from metaDraft

363. PS synthase (1-16:0, 2-18:1), ER membrane, EC 2.7.8.8
   CDP-diacylglycerol (1-16:0, 2-18:1) + L-serine → 2 H+ + CMP + phosphatidyl-L-serine (1-16:0, 2-18:1)  (endoplasmic reticulum membrane)
   Genes: TBCE
   Evidence: PMID 22345606
   Note: model.S(1281,1142) curated (PR #222);Added from model Yeast8.4.2, from metaDraft

364. PI synthase (1-16:0, 2-18:1), ER membrane, EC 2.7.8.11
   CDP-diacylglycerol (1-16:0, 2-18:1) + myo-inositol → 2 H+ + CMP + 1-phosphatidyl-1D-myo-inositol (1-16:0, 2-18:1)  (endoplasmic reticulum membrane)
   Genes: MCC
   Evidence: PMID 22345606
   Note: model.S(1281,1150) curated (PR #222);Added from model Yeast8.4.2, from metaDraft

365. cholinephosphotransferase (1-16:0, 2-18:1), ER membrane, EC 2.7.8.1, 2.7.8.2
   diglyceride (1-16:0, 2-18:1) + CDP-choline → H+ + CMP + phosphatidylcholine (1-16:0, 2-18:1)  (endoplasmic reticulum membrane)
   Genes: GLUD1P5
   Evidence: PMID 22345606
   Note: Added from model Yeast8.4.2, from metaDraft

366. PC phospholipase B (1-16:0, 2-18:1), ER membrane, EC 3.1.1.5
   H2O + phosphatidylcholine (1-16:0, 2-18:1) → H+ + oleate + 1-acylglycerophosphocholine (16:0)  (endoplasmic reticulum membrane)
   Genes: ACVR1B
   Evidence: PMID 22345606
   Note: Added from model Yeast8.4.2, from metaDraft

367. 1-acyl-sn-glycerol-3-phosphate acyltransferase (1-16:1, 2-18:1), ER membrane, EC 2.3.1.23, 2.3.1.51
   oleoyl-CoA + 1-acyl-sn-glycerol 3-phosphate (16:1) → CoA + phosphatidate (1-16:1, 2-18:1)  (endoplasmic reticulum membrane)
   Genes: GSTA7P or COX11
   Evidence: PMID 22345606
   Note: Added from model Yeast8.4.2, from metaDraft

368. PA phosphatase (1-16:1, 2-18:1), ER membrane, EC 3.1.3.4
   H2O + phosphatidate (1-16:1, 2-18:1) → 2 H+ + phosphate + diglyceride (1-16:1, 2-18:1)  (endoplasmic reticulum membrane)
   Genes: DAGLA
   Evidence: PMID 22345606
   Note: model.S(1281,1039) curated (PR #222);Added from model Yeast8.4.2, from metaDraft

369. diacylglycerol acyltransferase (1-16:1, 2-18:1, 3-16:0), ER membrane, EC 2.3.1.20, 2.3.1.22, 2.3.1.26
   palmitoyl-CoA + diglyceride (1-16:1, 2-18:1) → CoA + triglyceride (1-16:1, 2-18:1, 3-16:0)  (endoplasmic reticulum membrane)
   Genes: ATP2A2 or ELAVL1
   Evidence: PMID 22345606
   Note: Added from model Yeast8.4.2, from metaDraft

370. diacylglycerol acyltransferase (1-16:1, 2-18:1, 3-16:1), ER membrane, EC 2.3.1.20, 2.3.1.22, 2.3.1.26
   palmitoleoyl-CoA(4-) + diglyceride (1-16:1, 2-18:1) → CoA + triglyceride (1-16:1, 2-18:1, 3-16:1)  (endoplasmic reticulum membrane)
   Genes: ATP2A2 or ELAVL1
   Evidence: PMID 22345606
   Note: Added from model Yeast8.4.2, from metaDraft

371. diacylglycerol acyltransferase (1-16:1, 2-18:1, 3-18:0), ER membrane, EC 2.3.1.20, 2.3.1.22, 2.3.1.26
   stearoyl-CoA + diglyceride (1-16:1, 2-18:1) → CoA + triglyceride (1-16:1, 2-18:1, 3-18:0)  (endoplasmic reticulum membrane)
   Genes: ATP2A2 or ELAVL1
   Evidence: PMID 22345606
   Note: Added from model Yeast8.4.2, from metaDraft

372. diacylglycerol acyltransferase (1-16:1, 2-18:1, 3-18:1), ER membrane, EC 2.3.1.20, 2.3.1.22, 2.3.1.26
   oleoyl-CoA + diglyceride (1-16:1, 2-18:1) → CoA + triglyceride (1-16:1, 2-18:1, 3-18:1)  (endoplasmic reticulum membrane)
   Genes: ATP2A2 or ELAVL1
   Evidence: PMID 22345606
   Note: Added from model Yeast8.4.2, from metaDraft

373. DAG kinase (1-16:1, 2-18:1), ER membrane, EC 2.7.1.174
   H+ + diglyceride (1-16:1, 2-18:1) + CTP → phosphatidate (1-16:1, 2-18:1) + CDP  (endoplasmic reticulum membrane)
   Genes: JUN
   Evidence: PMID 22345606
   Note: model.S(1281,1209) curated (PR #222);Added from model Yeast8.4.2, from metaDraft

374. CDP-diacylglycerol synthase (1-16:1, 2-18:1), ER membrane, EC 2.7.7.41
   H+ + phosphatidate (1-16:1, 2-18:1) + CTP ⇌ diphosphate + CDP-diacylglycerol (1-16:1, 2-18:1)  (endoplasmic reticulum membrane)
   Genes: 2343
   Evidence: PMID 22345606
   Note: Added from model Yeast8.4.2, from metaDraft

375. PS synthase (1-16:1, 2-18:1), ER membrane, EC 2.7.8.8
   CDP-diacylglycerol (1-16:1, 2-18:1) + L-serine → 2 H+ + CMP + phosphatidyl-L-serine (1-16:1, 2-18:1)  (endoplasmic reticulum membrane)
   Genes: TBCE
   Evidence: PMID 22345606
   Note: model.S(1281,1143) curated (PR #222);Added from model Yeast8.4.2, from metaDraft

376. PI synthase (1-16:1, 2-18:1), ER membrane, EC 2.7.8.11
   CDP-diacylglycerol (1-16:1, 2-18:1) + myo-inositol → 2 H+ + CMP + 1-phosphatidyl-1D-myo-inositol (1-16:1, 2-18:1)  (endoplasmic reticulum membrane)
   Genes: MCC
   Evidence: PMID 22345606
   Note: model.S(1281,1151) curated (PR #222);Added from model Yeast8.4.2, from metaDraft

377. cholinephosphotransferase (1-16:1, 2-18:1), ER membrane, EC 2.7.8.1, 2.7.8.2
   diglyceride (1-16:1, 2-18:1) + CDP-choline → H+ + CMP + phosphatidylcholine (1-16:1, 2-18:1)  (endoplasmic reticulum membrane)
   Genes: GLUD1P5
   Evidence: PMID 22345606
   Note: Added from model Yeast8.4.2, from metaDraft

378. PC phospholipase B (1-16:1, 2-18:1), ER membrane, EC 3.1.1.5
   H2O + phosphatidylcholine (1-16:1, 2-18:1) → H+ + oleate + 1-acylglycerophosphocholine (16:1)  (endoplasmic reticulum membrane)
   Genes: ACVR1B
   Evidence: PMID 22345606
   Note: Added from model Yeast8.4.2, from metaDraft

379. 1-acyl-sn-glycerol-3-phosphate acyltransferase (1-18:0, 2-18:1), ER membrane, EC 2.3.1.23, 2.3.1.51
   oleoyl-CoA + 1-acyl-sn-glycerol 3-phosphate (18:0) → CoA + phosphatidate (1-18:0, 2-18:1)  (endoplasmic reticulum membrane)
   Genes: GSTA7P or COX11
   Evidence: PMID 22345606
   Note: Added from model Yeast8.4.2, from metaDraft

380. PA phosphatase (1-18:0, 2-18:1), ER membrane, EC 3.1.3.4
   H2O + phosphatidate (1-18:0, 2-18:1) → 2 H+ + phosphate + diglyceride (1-18:0, 2-18:1)  (endoplasmic reticulum membrane)
   Genes: DAGLA
   Evidence: PMID 22345606
   Note: model.S(1281,1041) curated (PR #222);Added from model Yeast8.4.2, from metaDraft

381. diacylglycerol acyltransferase (1-18:0, 2-18:1, 3-16:0), ER membrane, EC 2.3.1.20, 2.3.1.22, 2.3.1.26
   palmitoyl-CoA + diglyceride (1-18:0, 2-18:1) → CoA + triglyceride (1-18:0, 2-18:1, 3-16:0)  (endoplasmic reticulum membrane)
   Genes: ATP2A2 or ELAVL1
   Evidence: PMID 22345606
   Note: Added from model Yeast8.4.2, from metaDraft

382. diacylglycerol acyltransferase (1-18:0, 2-18:1, 3-16:1), ER membrane, EC 2.3.1.20, 2.3.1.22, 2.3.1.26
   palmitoleoyl-CoA(4-) + diglyceride (1-18:0, 2-18:1) → CoA + triglyceride (1-18:0, 2-18:1, 3-16:1)  (endoplasmic reticulum membrane)
   Genes: ATP2A2 or ELAVL1
   Evidence: PMID 22345606
   Note: Added from model Yeast8.4.2, from metaDraft

383. diacylglycerol acyltransferase (1-18:0, 2-18:1, 3-18:0), ER membrane, EC 2.3.1.20, 2.3.1.22, 2.3.1.26
   stearoyl-CoA + diglyceride (1-18:0, 2-18:1) → CoA + triglyceride (1-18:0, 2-18:1, 3-18:0)  (endoplasmic reticulum membrane)
   Genes: ATP2A2 or ELAVL1
   Evidence: PMID 22345606
   Note: Added from model Yeast8.4.2, from metaDraft

384. diacylglycerol acyltransferase (1-18:0, 2-18:1, 3-18:1), ER membrane, EC 2.3.1.20, 2.3.1.22, 2.3.1.26
   oleoyl-CoA + diglyceride (1-18:0, 2-18:1) → CoA + triglyceride (1-18:0, 2-18:1, 3-18:1)  (endoplasmic reticulum membrane)
   Genes: ATP2A2 or ELAVL1
   Evidence: PMID 22345606
   Note: Added from model Yeast8.4.2, from metaDraft

385. DAG kinase (1-18:0, 2-18:1), ER membrane, EC 2.7.1.174
   H+ + diglyceride (1-18:0, 2-18:1) + CTP → phosphatidate (1-18:0, 2-18:1) + CDP  (endoplasmic reticulum membrane)
   Genes: JUN
   Evidence: PMID 22345606
   Note: model.S(1281,1210) curated (PR #222);Added from model Yeast8.4.2, from metaDraft

386. CDP-diacylglycerol synthase (1-18:0, 2-18:1), ER membrane, EC 2.7.7.41
   H+ + phosphatidate (1-18:0, 2-18:1) + CTP ⇌ diphosphate + CDP-diacylglycerol (1-18:0, 2-18:1)  (endoplasmic reticulum membrane)
   Genes: 2343
   Evidence: PMID 22345606
   Note: Added from model Yeast8.4.2, from metaDraft

387. PS synthase (1-18:0, 2-18:1), ER membrane, EC 2.7.8.8
   CDP-diacylglycerol (1-18:0, 2-18:1) + L-serine → 2 H+ + CMP + phosphatidyl-L-serine (1-18:0, 2-18:1)  (endoplasmic reticulum membrane)
   Genes: TBCE
   Evidence: PMID 22345606
   Note: model.S(1281,1144) curated (PR #222);Added from model Yeast8.4.2, from metaDraft

388. PI synthase (1-18:0, 2-18:1), ER membrane, EC 2.7.8.11
   CDP-diacylglycerol (1-18:0, 2-18:1) + myo-inositol → 2 H+ + CMP + 1-phosphatidyl-1D-myo-inositol (1-18:0, 2-18:1)  (endoplasmic reticulum membrane)
   Genes: MCC
   Evidence: PMID 22345606
   Note: model.S(1281,1152) curated (PR #222);Added from model Yeast8.4.2, from metaDraft

389. lysoPI acyltransferase (1-18:0, 2-18:1), ER membrane, EC 2.3.-.-
   stearoyl-CoA + sn-2-acyl-1-lysophosphatidylinositol (18:1) ⇌ CoA + 1-phosphatidyl-1D-myo-inositol (1-18:0, 2-18:1)  (endoplasmic reticulum membrane)
   Genes: GEM
   Evidence: PMID 22345606
   Note: Added from model Yeast8.4.2, from metaDraft

390. cholinephosphotransferase (1-18:0, 2-18:1), ER membrane, EC 2.7.8.1, 2.7.8.2
   diglyceride (1-18:0, 2-18:1) + CDP-choline → H+ + CMP + phosphatidylcholine (1-18:0, 2-18:1)  (endoplasmic reticulum membrane)
   Genes: GLUD1P5
   Evidence: PMID 22345606
   Note: Added from model Yeast8.4.2, from metaDraft

391. PC phospholipase B (1-18:0, 2-18:1), ER membrane, EC 3.1.1.5
   H2O + phosphatidylcholine (1-18:0, 2-18:1) → H+ + oleate + 1-acylglycerophosphocholine (18:0)  (endoplasmic reticulum membrane)
   Genes: ACVR1B
   Evidence: PMID 22345606
   Note: Added from model Yeast8.4.2, from metaDraft

392. diacylglycerol acyltransferase (1-16:0, 2-16:1, 3-18:1), ER membrane, EC 2.3.1.20, 2.3.1.22, 2.3.1.26
   oleoyl-CoA + diglyceride (1-16:0, 2-16:1) → CoA + triglyceride (1-16:0, 2-16:1, 3-18:1)  (endoplasmic reticulum membrane)
   Genes: ATP2A2 or ELAVL1
   Evidence: PMID 22345606
   Note: Added from model Yeast8.4.2, from metaDraft

393. diacylglycerol acyltransferase (1-16:1, 2-16:1, 3-18:1), ER membrane, EC 2.3.1.20, 2.3.1.22, 2.3.1.26
   oleoyl-CoA + diglyceride (1-16:1, 2-16:1) → CoA + triglyceride (1-16:1, 2-16:1, 3-18:1)  (endoplasmic reticulum membrane)
   Genes: ATP2A2 or ELAVL1
   Evidence: PMID 22345606
   Note: Added from model Yeast8.4.2, from metaDraft

394. diacylglycerol acyltransferase (1-18:0, 2-16:1, 3-18:1), ER membrane, EC 2.3.1.20, 2.3.1.22, 2.3.1.26
   oleoyl-CoA + diglyceride (1-18:0, 2-16:1) → CoA + triglyceride (1-18:0, 2-16:1, 3-18:1)  (endoplasmic reticulum membrane)
   Genes: ATP2A2 or ELAVL1
   Evidence: PMID 22345606
   Note: Added from model Yeast8.4.2, from metaDraft

395. glycerol-3-phosphate acyltransferase (18:0), ER membrane, EC 2.3.1.15, 2.3.1.42
   2 H+ + stearoyl-CoA + glycerol 3-phosphate → CoA + 1-acyl-sn-glycerol 3-phosphate (18:0)  (endoplasmic reticulum membrane)
   Genes: CDH15
   Evidence: PMID 22345606
   Note: model.S(1281,1002) curated (PR #222);Added from model Yeast8.4.2, from metaDraft

396. 1-acyl-sn-glycerol-3-phosphate acyltransferase (1-18:0, 2-16:1), ER membrane, EC 2.3.1.23, 2.3.1.51
   palmitoleoyl-CoA(4-) + 1-acyl-sn-glycerol 3-phosphate (18:0) → CoA + phosphatidate (1-18:0, 2-16:1)  (endoplasmic reticulum membrane)
   Genes: COX11
   Evidence: PMID 22345606
   Note: Added from model Yeast8.4.2, from metaDraft

397. PA phosphatase (1-18:0, 2-16:1), ER membrane, EC 3.1.3.4
   H2O + phosphatidate (1-18:0, 2-16:1) → 2 H+ + phosphate + diglyceride (1-18:0, 2-16:1)  (endoplasmic reticulum membrane)
   Genes: DAGLA
   Evidence: PMID 22345606
   Note: model.S(1281,1040) curated (PR #222);Added from model Yeast8.4.2, from metaDraft

398. diacylglycerol acyltransferase (1-18:0, 2-16:1, 3-16:0), ER membrane, EC 2.3.1.20, 2.3.1.22, 2.3.1.26
   palmitoyl-CoA + diglyceride (1-18:0, 2-16:1) → CoA + triglyceride (1-18:0, 2-16:1, 3-16:0)  (endoplasmic reticulum membrane)
   Genes: ATP2A2 or ELAVL1
   Evidence: PMID 22345606
   Note: Added from model Yeast8.4.2, from metaDraft

399. diacylglycerol acyltransferase (1-18:0, 2-16:1, 3-16:1), ER membrane, EC 2.3.1.20, 2.3.1.22, 2.3.1.26
   palmitoleoyl-CoA(4-) + diglyceride (1-18:0, 2-16:1) → CoA + triglyceride (1-18:0, 2-16:1, 3-16:1)  (endoplasmic reticulum membrane)
   Genes: ATP2A2 or ELAVL1
   Evidence: PMID 22345606
   Note: Added from model Yeast8.4.2, from metaDraft

400. diacylglycerol acyltransferase (1-18:0, 2-16:1, 3-18:0), ER membrane, EC 2.3.1.20, 2.3.1.22, 2.3.1.26
   stearoyl-CoA + diglyceride (1-18:0, 2-16:1) → CoA + triglyceride (1-18:0, 2-16:1, 3-18:0)  (endoplasmic reticulum membrane)
   Genes: ATP2A2 or ELAVL1
   Evidence: PMID 22345606
   Note: Added from model Yeast8.4.2, from metaDraft

401. DAG kinase (1-18:0, 2-16:1), ER membrane, EC 2.7.1.174
   H+ + diglyceride (1-18:0, 2-16:1) + CTP → phosphatidate (1-18:0, 2-16:1) + CDP  (endoplasmic reticulum membrane)
   Genes: JUN
   Evidence: PMID 22345606
   Note: model.S(1281,1206) curated (PR #222);Added from model Yeast8.4.2, from metaDraft

402. CDP-diacylglycerol synthase (1-18:0, 2-16:1), ER membrane, EC 2.7.7.41
   H+ + phosphatidate (1-18:0, 2-16:1) + CTP ⇌ diphosphate + CDP-diacylglycerol (1-18:0, 2-16:1)  (endoplasmic reticulum membrane)
   Genes: 2343
   Evidence: PMID 22345606
   Note: Added from model Yeast8.4.2, from metaDraft

403. PS synthase (1-18:0, 2-16:1), ER membrane, EC 2.7.8.8
   CDP-diacylglycerol (1-18:0, 2-16:1) + L-serine → 2 H+ + CMP + phosphatidyl-L-serine (1-18:0, 2-16:1)  (endoplasmic reticulum membrane)
   Genes: TBCE
   Evidence: PMID 22345606
   Note: model.S(1281,1140) curated (PR #222);Added from model Yeast8.4.2, from metaDraft

404. PI synthase (1-18:0, 2-16:1), ER membrane, EC 2.7.8.11
   CDP-diacylglycerol (1-18:0, 2-16:1) + myo-inositol → 2 H+ + CMP + 1-phosphatidyl-1D-myo-inositol (1-18:0, 2-16:1)  (endoplasmic reticulum membrane)
   Genes: MCC
   Evidence: PMID 22345606
   Note: model.S(1281,1148) curated (PR #222);Added from model Yeast8.4.2, from metaDraft

405. lysoPI acyltransferase (1-18:0, 2-16:1), ER membrane, EC 2.3.-.-
   stearoyl-CoA + sn-2-acyl-1-lysophosphatidylinositol (16:1) ⇌ CoA + 1-phosphatidyl-1D-myo-inositol (1-18:0, 2-16:1)  (endoplasmic reticulum membrane)
   Genes: GEM
   Evidence: PMID 22345606
   Note: Added from model Yeast8.4.2, from metaDraft

406. cholinephosphotransferase (1-18:0, 2-16:1), ER membrane, EC 2.7.8.1, 2.7.8.2
   diglyceride (1-18:0, 2-16:1) + CDP-choline → H+ + CMP + phosphatidylcholine (1-18:0, 2-16:1)  (endoplasmic reticulum membrane)
   Genes: GLUD1P5
   Evidence: PMID 22345606
   Note: Added from model Yeast8.4.2, from metaDraft

407. PC phospholipase B (1-18:0, 2-16:1), ER membrane, EC 3.1.1.5
   H2O + phosphatidylcholine (1-18:0, 2-16:1) → H+ + palmitoleate + 1-acylglycerophosphocholine (18:0)  (endoplasmic reticulum membrane)
   Genes: ACVR1B
   Evidence: PMID 22345606
   Note: Added from model Yeast8.4.2, from metaDraft

408. dihydroxyacetone phosphate acyltransferase (18:0), ER membrane, EC 2.3.1.15, 2.3.1.42
   2 H+ + stearoyl-CoA + dihydroxyacetone phosphate → CoA + acylglycerone phosphate (18:0)  (endoplasmic reticulum membrane)
   Genes: CDH15
   Evidence: PMID 22345606
   Note: model.S(1281,1006) curated (PR #222);Added from model Yeast8.4.2, from metaDraft

409. acyl dhap reductase (18:0), ER membrane, EC 1.1.1.101
   H+ + NADPH + acylglycerone phosphate (18:0) → NADP(+) + 1-acyl-sn-glycerol 3-phosphate (18:0)  (endoplasmic reticulum membrane)
   Genes: INPP5B
   Evidence: PMID 22345606
   Note: Added from model Yeast8.4.2, from metaDraft

410. diacylglycerol acyltransferase (1-16:0, 2-16:1, 3-18:0), ER membrane, EC 2.3.1.20, 2.3.1.22, 2.3.1.26
   stearoyl-CoA + diglyceride (1-16:0, 2-16:1) → CoA + triglyceride (1-16:0, 2-16:1, 3-18:0)  (endoplasmic reticulum membrane)
   Genes: ATP2A2 or ELAVL1
   Evidence: PMID 22345606
   Note: Added from model Yeast8.4.2, from metaDraft

411. diacylglycerol acyltransferase (1-16:1, 2-16:1, 3-18:0), ER membrane, EC 2.3.1.20, 2.3.1.22, 2.3.1.26
   stearoyl-CoA + diglyceride (1-16:1, 2-16:1) → CoA + triglyceride (1-16:1, 2-16:1, 3-18:0)  (endoplasmic reticulum membrane)
   Genes: ATP2A2 or ELAVL1
   Evidence: PMID 22345606
   Note: Added from model Yeast8.4.2, from metaDraft

412. DAG kinase (1-16:1, 2-16:1), ER membrane, EC 2.7.1.174
   H+ + diglyceride (1-16:1, 2-16:1) + CTP → phosphatidate (1-16:1, 2-16:1) + CDP  (endoplasmic reticulum membrane)
   Genes: JUN
   Evidence: PMID 22345606
   Note: model.S(1281,1205) curated (PR #222);Added from model Yeast8.4.2, from metaDraft

413. CDP-diacylglycerol synthase (1-16:1, 2-16:1), ER membrane, EC 2.7.7.41
   H+ + phosphatidate (1-16:1, 2-16:1) + CTP ⇌ diphosphate + CDP-diacylglycerol (1-16:1, 2-16:1)  (endoplasmic reticulum membrane)
   Genes: 2343
   Evidence: PMID 22345606
   Note: Added from model Yeast8.4.2, from metaDraft

414. PS synthase (1-16:1, 2-16:1), ER membrane, EC 2.7.8.8
   CDP-diacylglycerol (1-16:1, 2-16:1) + L-serine → 2 H+ + CMP + phosphatidyl-L-serine (1-16:1, 2-16:1)  (endoplasmic reticulum membrane)
   Genes: TBCE
   Evidence: PMID 22345606
   Note: model.S(1281,1139) curated (PR #222);Added from model Yeast8.4.2, from metaDraft

415. PI synthase (1-16:1, 2-16:1), ER membrane, EC 2.7.8.11
   CDP-diacylglycerol (1-16:1, 2-16:1) + myo-inositol → 2 H+ + CMP + 1-phosphatidyl-1D-myo-inositol (1-16:1, 2-16:1)  (endoplasmic reticulum membrane)
   Genes: MCC
   Evidence: PMID 22345606
   Note: model.S(1281,1147) curated (PR #222);Added from model Yeast8.4.2, from metaDraft

416. cholinephosphotransferase (1-16:1, 2-16:1), ER membrane, EC 2.7.8.1, 2.7.8.2
   diglyceride (1-16:1, 2-16:1) + CDP-choline → H+ + CMP + phosphatidylcholine (1-16:1, 2-16:1)  (endoplasmic reticulum membrane)
   Genes: GLUD1P5
   Evidence: PMID 22345606
   Note: Added from model Yeast8.4.2, from metaDraft

417. PC phospholipase B (1-16:1, 2-16:1), ER membrane, EC 3.1.1.5
   H2O + phosphatidylcholine (1-16:1, 2-16:1) → H+ + palmitoleate + 1-acylglycerophosphocholine (16:1)  (endoplasmic reticulum membrane)
   Genes: ACVR1B
   Evidence: PMID 22345606
   Note: Added from model Yeast8.4.2, from metaDraft

418. dihydroxyacetone phosphate acyltransferase (16:1), ER membrane, EC 2.3.1.15, 2.3.1.42
   2 H+ + palmitoleoyl-CoA(4-) + dihydroxyacetone phosphate → CoA + acylglycerone phosphate (16:1)  (endoplasmic reticulum membrane)
   Genes: TGFBI or CDH15
   Evidence: PMID 22345606
   Note: model.S(1281,1005) curated (PR #222);Added from model Yeast8.4.2, from metaDraft

419. acyl dhap reductase (16:1), ER membrane, EC 1.1.1.101
   H+ + NADPH + acylglycerone phosphate (16:1) → NADP(+) + 1-acyl-sn-glycerol 3-phosphate (16:1)  (endoplasmic reticulum membrane)
   Genes: INPP5B
   Evidence: PMID 22345606
   Note: Added from model Yeast8.4.2, from metaDraft

420. 1-acyl-sn-glycerol-3-phosphate acyltransferase (1-16:0, 2-16:1), ER membrane, EC 2.3.1.23, 2.3.1.51
   palmitoleoyl-CoA(4-) + 1-acyl-sn-glycerol 3-phosphate (16:0) → CoA + phosphatidate (1-16:0, 2-16:1)  (endoplasmic reticulum membrane)
   Genes: COX11
   Evidence: PMID 22345606
   Note: Added from model Yeast8.4.2, from metaDraft

421. PA phosphatase (1-16:0, 2-16:1), ER membrane, EC 3.1.3.4
   H2O + phosphatidate (1-16:0, 2-16:1) → 2 H+ + phosphate + diglyceride (1-16:0, 2-16:1)  (endoplasmic reticulum membrane)
   Genes: DAGLA
   Evidence: PMID 22345606
   Note: model.S(1281,1036) curated (PR #222);Added from model Yeast8.4.2, from metaDraft

422. diacylglycerol acyltransferase (1-16:0, 2-16:1, 3-16:0), ER membrane, EC 2.3.1.20, 2.3.1.22, 2.3.1.26
   palmitoyl-CoA + diglyceride (1-16:0, 2-16:1) → CoA + triglyceride (1-16:0, 2-16:1, 3-16:0)  (endoplasmic reticulum membrane)
   Genes: ATP2A2 or ELAVL1
   Evidence: PMID 22345606
   Note: Added from model Yeast8.4.2, from metaDraft

423. diacylglycerol acyltransferase (1-16:0, 2-16:1, 3-16:1), ER membrane, EC 2.3.1.20, 2.3.1.22, 2.3.1.26
   palmitoleoyl-CoA(4-) + diglyceride (1-16:0, 2-16:1) → CoA + triglyceride (1-16:0, 2-16:1, 3-16:1)  (endoplasmic reticulum membrane)
   Genes: ATP2A2 or ELAVL1
   Evidence: PMID 22345606
   Note: Added from model Yeast8.4.2, from metaDraft

424. DAG kinase (1-16:0, 2-16:1), ER membrane, EC 2.7.1.174
   H+ + diglyceride (1-16:0, 2-16:1) + CTP → phosphatidate (1-16:0, 2-16:1) + CDP  (endoplasmic reticulum membrane)
   Genes: JUN
   Evidence: PMID 22345606
   Note: model.S(1281,1204) curated (PR #222);Added from model Yeast8.4.2, from metaDraft

425. CDP-diacylglycerol synthase (1-16:0, 2-16:1), ER membrane, EC 2.7.7.41
   H+ + phosphatidate (1-16:0, 2-16:1) + CTP ⇌ diphosphate + CDP-diacylglycerol (1-16:0, 2-16:1)  (endoplasmic reticulum membrane)
   Genes: 2343
   Evidence: PMID 22345606
   Note: Added from model Yeast8.4.2, from metaDraft

426. PS synthase (1-16:0, 2-16:1), ER membrane, EC 2.7.8.8
   CDP-diacylglycerol (1-16:0, 2-16:1) + L-serine → 2 H+ + CMP + phosphatidyl-L-serine (1-16:0, 2-16:1)  (endoplasmic reticulum membrane)
   Genes: TBCE
   Evidence: PMID 22345606
   Note: model.S(1281,1138) curated (PR #222);Added from model Yeast8.4.2, from metaDraft

427. PI synthase (1-16:0, 2-16:1), ER membrane, EC 2.7.8.11
   CDP-diacylglycerol (1-16:0, 2-16:1) + myo-inositol → 2 H+ + CMP + 1-phosphatidyl-1D-myo-inositol (1-16:0, 2-16:1)  (endoplasmic reticulum membrane)
   Genes: MCC
   Evidence: PMID 22345606
   Note: model.S(1281,1146) curated (PR #222);Added from model Yeast8.4.2, from metaDraft

428. cholinephosphotransferase (1-16:0, 2-16:1), ER membrane, EC 2.7.8.1, 2.7.8.2
   diglyceride (1-16:0, 2-16:1) + CDP-choline → H+ + CMP + phosphatidylcholine (1-16:0, 2-16:1)  (endoplasmic reticulum membrane)
   Genes: GLUD1P5
   Evidence: PMID 22345606
   Note: Added from model Yeast8.4.2, from metaDraft

429. PC phospholipase B (1-16:0, 2-16:1), ER membrane, EC 3.1.1.5
   H2O + phosphatidylcholine (1-16:0, 2-16:1) → H+ + palmitoleate + 1-acylglycerophosphocholine (16:0)  (endoplasmic reticulum membrane)
   Genes: ACVR1B
   Evidence: PMID 22345606
   Note: Added from model Yeast8.4.2, from metaDraft

430. glycerol-3-phosphate acyltransferase (16:0), ER membrane, EC 2.3.1.15, 2.3.1.42
   2 H+ + palmitoyl-CoA + glycerol 3-phosphate → CoA + 1-acyl-sn-glycerol 3-phosphate (16:0)  (endoplasmic reticulum membrane)
   Genes: TGFBI or CDH15
   Evidence: PMID 22345606
   Note: model.S(1281,1000) curated (PR #222);Added from model Yeast8.4.2, from metaDraft

431. dihydroxyacetone phosphate acyltransferase (16:0), ER membrane, EC 2.3.1.15, 2.3.1.42
   2 H+ + palmitoyl-CoA + dihydroxyacetone phosphate → CoA + acylglycerone phosphate (16:0)  (endoplasmic reticulum membrane)
   Genes: TGFBI or CDH15
   Evidence: PMID 22345606
   Note: model.S(1281,1004) curated (PR #222);Added from model Yeast8.4.2, from metaDraft

432. acyl dhap reductase (16:0), ER membrane, EC 1.1.1.101
   H+ + NADPH + acylglycerone phosphate (16:0) → NADP(+) + 1-acyl-sn-glycerol 3-phosphate (16:0)  (endoplasmic reticulum membrane)
   Genes: INPP5B
   Evidence: PMID 22345606
   Note: Added from model Yeast8.4.2, from metaDraft

433. fatty-acid--CoA ligase (dodecanoate), ER membrane, EC 6.2.1.3
   CoA + ATP + laurate ⇌ lauroyl-CoA + AMP + diphosphate  (endoplasmic reticulum membrane)
   Genes: CDH13
   Evidence: PMID 22345606
   Note: Added from model Yeast8.4.2, from metaDraft

434. fatty-acid--CoA ligase (tetradecanoate), ER membrane, EC 6.2.1.3
   CoA + ATP + myristate ⇌ myristoyl-CoA + AMP + diphosphate  (endoplasmic reticulum membrane)
   Genes: CDH13
   Evidence: PMID 22345606
   Note: Added from model Yeast8.4.2, from metaDraft

435. fatty-acid--CoA ligase (dodecanoate), lipid particle, EC 6.2.1.3
   CoA + ATP + laurate ⇌ diphosphate + AMP + lauroyl-CoA  (lipid particle)
   Genes: CDH13
   Evidence: PMID 22345606
   Note: Added from model Yeast8.4.2, from metaDraft

436. fatty-acid--CoA ligase (tetradecanoate), lipid particle, EC 6.2.1.3
   CoA + ATP + myristate ⇌ diphosphate + AMP + myristoyl-CoA  (lipid particle)
   Genes: CDH13
   Evidence: PMID 22345606
   Note: Added from model Yeast8.4.2, from metaDraft

437. fatty-acid--CoA ligase (octadecanoate), peroxisome, EC 6.2.1.3
   ATP + CoA + stearate ⇌ AMP + diphosphate + stearoyl-CoA  (peroxisome)
   Genes: CASP7
   Evidence: PMID 22345606
   Note: Added from model Yeast8.4.2, from metaDraft

438. fatty-acid--CoA ligase (octadecenoate), peroxisome, EC 6.2.1.3
   ATP + CoA + oleate ⇌ AMP + diphosphate + oleoyl-CoA  (peroxisome)
   Genes: CASP7
   Evidence: PMID 22345606
   Note: Added from model Yeast8.4.2, from metaDraft

439. acyl-CoA oxidase (oleoyl-CoA), EC 1.3.3.6
   oleoyl-CoA + oxygen → hydrogen peroxide + trans-2,cis-9-octadecadienoyl-CoA  (peroxisome)
   Genes: CCIN
   Evidence: PMID 12697341
   Note: Added from model Yeast8.4.2, from metaDraft

440. 2-enoyl-CoA hydratase (3-hydroxy-cis-octadec-9-enoyl-CoA), EC 1.1.1.n12, 4.2.1.119
   4 H+ + H2O + trans-2,cis-9-octadecadienoyl-CoA → (R)-3-hydroxy-cis-octadec-9-enoyl-CoA  (peroxisome)
   Genes: ATP5PF
   Evidence: PMID 12697341
   Note: model.S(608,957) curated (PR #222);Added from model Yeast8.4.2, from metaDraft

441. 3-hydroxyacyl-CoA dehydrogenase (3-oxo-cis-octadec-9-enoyl-CoA), EC 1.1.1.n12, 4.2.1.119
   NAD + (R)-3-hydroxy-cis-octadec-9-enoyl-CoA → H+ + NADH + 3-oxo-cis-octadec-9-enoyl-CoA  (peroxisome)
   Genes: ATP5PF
   Evidence: PMID 12697341
   Note: Added from model Yeast8.4.2, from metaDraft

442. acetyl-CoA C-acyltransferase (cis-hexadec-7-enoyl-CoA), EC 2.3.1.16
   CoA + 3-oxo-cis-octadec-9-enoyl-CoA → acetyl-CoA + cis-hexadec-7-enoyl-CoA  (peroxisome)
   Genes: GART
   Evidence: PMID 12697341
   Note: Added from model Yeast8.4.2, from metaDraft

443. acyl-CoA oxidase (cis-hexadec-7-enoyl-CoA), EC 1.3.3.6
   oxygen + cis-hexadec-7-enoyl-CoA → hydrogen peroxide + trans-2,cis-7-hexadecadienoyl-CoA  (peroxisome)
   Genes: CCIN
   Evidence: PMID 12697341
   Note: Added from model Yeast8.4.2, from metaDraft

444. 2-enoyl-CoA hydratase (3-hydroxy-cis-hexadec-7-enoyl-CoA), EC 1.1.1.n12, 4.2.1.119
   H2O + trans-2,cis-7-hexadecadienoyl-CoA → (R)-3-hydroxy-cis-hexadec-7-enoyl-CoA  (peroxisome)
   Genes: ATP5PF
   Evidence: PMID 12697341
   Note: Added from model Yeast8.4.2, from metaDraft

445. 3-hydroxyacyl-CoA dehydrogenase (3-oxo-cis-hexadec-7-enoyl-CoA), EC 1.1.1.n12, 4.2.1.119
   NAD + (R)-3-hydroxy-cis-hexadec-7-enoyl-CoA → H+ + NADH + 3-oxo-cis-hexadec-7-enoyl-CoA  (peroxisome)
   Genes: ATP5PF
   Evidence: PMID 12697341
   Note: Added from model Yeast8.4.2, from metaDraft

446. acetyl-CoA C-acyltransferase (cis-tetradec-5-enoyl-CoA), EC 2.3.1.16
   CoA + 3-oxo-cis-hexadec-7-enoyl-CoA → acetyl-CoA + cis-tetradec-5-enoyl-CoA  (peroxisome)
   Genes: GART
   Evidence: PMID 12697341
   Note: Added from model Yeast8.4.2, from metaDraft

447. acyl-CoA oxidase (cis-tetradec-5-enoyl-CoA), EC 1.3.3.6
   oxygen + cis-tetradec-5-enoyl-CoA → hydrogen peroxide + trans-2,cis-5-tetradecadienoyl-CoA  (peroxisome)
   Genes: CCIN
   Evidence: PMID 12697341
   Note: Added from model Yeast8.4.2, from metaDraft

448. 2-enoyl-CoA hydratase (3-hydroxy-cis-tetradec-5-enoyl-CoA), EC 1.1.1.n12, 4.2.1.119
   H2O + trans-2,cis-5-tetradecadienoyl-CoA → (R)-3-hydroxy-cis-tetradec-5-enoyl-CoA  (peroxisome)
   Genes: ATP5PF
   Evidence: PMID 12697341
   Note: Added from model Yeast8.4.2, from metaDraft

449. 3-hydroxyacyl-CoA dehydrogenase (3-oxo-cis-tetradec-5-enoyl-CoA), EC 1.1.1.n12, 4.2.1.119
   NAD + (R)-3-hydroxy-cis-tetradec-5-enoyl-CoA → H+ + NADH + 3-oxo-cis-tetradec-5-enoyl-CoA  (peroxisome)
   Genes: ATP5PF
   Evidence: PMID 12697341
   Note: Added from model Yeast8.4.2, from metaDraft

450. acetyl-CoA C-acyltransferase (cis-dodec-3-enoyl-CoA), EC 2.3.1.16
   CoA + 3-oxo-cis-tetradec-5-enoyl-CoA → acetyl-CoA + cis-dodec-3-enoyl-CoA  (peroxisome)
   Genes: GART
   Evidence: PMID 12697341
   Note: Added from model Yeast8.4.2, from metaDraft

451. delta3,delta2-enoyl-CoA isomerase (cis-dodec-3-enoyl-CoA), EC 5.3.3.8
   cis-dodec-3-enoyl-CoA → 4 H+ + trans-dodec-2-enoyl-CoA  (peroxisome)
   Genes: ITPK1
   Evidence: PMID 12697341
   Note: model.S(608,992) curated (PR #222);Added from model Yeast8.4.2, from metaDraft

452. delta3,delta2-enoyl-CoA isomerase (trans-2,cis-5-tetradecadienoyl-CoA), EC 5.3.3.8
   trans-2,cis-5-tetradecadienoyl-CoA → trans-3,cis-5-tetradecadienoyl-CoA  (peroxisome)
   Genes: ITPK1
   Evidence: PMID 12697341
   Note: Added from model Yeast8.4.2, from metaDraft

453. fatty-acid--CoA ligase (behenate), lipid particle
   CoA + ATP + behenate ⇌ diphosphate + AMP + docosanoyl-CoA  (lipid particle)
   Genes: 1099
   Evidence: PMID 22345606
   Note: Added from model Yeast8.4.2, from metaDraft

454. fatty-acid--CoA ligase (lignoceric acid), lipid particle
   CoA + ATP + lignoceric acid ⇌ diphosphate + AMP + tetracosanoyl-CoA  (lipid particle)
   Genes: 1099
   Evidence: PMID 22345606
   Note: Added from model Yeast8.4.2, from metaDraft

455. fatty-acid--CoA ligase (cerotic acid), lipid particle
   CoA + ATP + cerotic acid ⇌ diphosphate + AMP + hexacosanoyl-CoA  (lipid particle)
   Genes: 1099
   Evidence: PMID 22345606
   Note: Added from model Yeast8.4.2, from metaDraft

456. peroxisomal acyl-CoA thioesterase (4:0), EC 3.1.2.2
   H2O + butanoyl-CoA → CoA + 5 H+ + butyrate  (peroxisome)
   Genes: HMX1
   Evidence: PMID 16490786
   Note: model.S(608,926) curated (PR #222);Added from model Yeast8.4.2, from metaDraft

457. peroxisomal acyl-CoA thioesterase (16:1), EC 3.1.2.2
   H2O + palmitoleoyl-CoA(4-) → CoA + H+ + palmitoleate  (peroxisome)
   Genes: HMX1
   Evidence: PMID 16490786
   Note: Added from model Yeast8.4.2, from metaDraft

458. acyl-CoA oxidase (octanoyl-CoA), EC 1.3.3.6
   octanoyl-CoA + oxygen → hydrogen peroxide + trans-oct-2-enoyl-CoA  (peroxisome)
   Genes: CCIN
   Evidence: PMID 12697341
   Note: Added from model Yeast8.4.2, from metaDraft

459. 2-enoyl-CoA hydratase (3-hydroxyoctanoyl-CoA), EC 1.1.1.n12, 4.2.1.119
   4 H+ + H2O + trans-oct-2-enoyl-CoA → (R)-3-hydroxyoctanoyl-CoA  (peroxisome)
   Genes: ATP5PF
   Evidence: PMID 12697341
   Note: MetaNetX ID curated (PR #220) | model.S(608,950) curated (PR #222);Added from model Yeast8.4.2, from metaDraft

460. 3-hydroxyacyl-CoA dehydrogenase (3-oxooctanoyl-CoA), EC 1.1.1.n12, 4.2.1.119
   NAD + (R)-3-hydroxyoctanoyl-CoA → H+ + NADH + 3-oxooctanoyl-CoA  (peroxisome)
   Genes: ATP5PF
   Evidence: PMID 12697341
   Note: Added from model Yeast8.4.2, from metaDraft